Phosphatidylethanolamine Biosynthesis PE(14:1(9Z)/20:5(5Z,8Z,11Z,14Z,17Z)) (SMP0082280, PW083298)

Organism: Bos taurus
Category: Metabolite Pathway / Metabolic
Propagated by homology from SMP0015104

Steps
1. L-Serine + PC(14:1(9Z)/20:5(5Z,8Z,11Z,14Z,17Z)) => Choline + PS(14:1(9Z)/20:5(5Z,8Z,11Z,14Z,17Z)); catalyst: Phosphatidylserine synthase 1 (PTDSS1); EC 2.7.8.-
2. Transport: PS(14:1(9Z)/20:5(5Z,8Z,11Z,14Z,17Z)) [Endoplasmic Reticulum Membrane] => PS(14:1(9Z)/20:5(5Z,8Z,11Z,14Z,17Z)) [Mitochondrial Inner Membrane]
3. PS(14:1(9Z)/20:5(5Z,8Z,11Z,14Z,17Z)) => Carbon dioxide + PE(14:1(9Z)/20:5(5Z,8Z,11Z,14Z,17Z)); catalyst: Phosphatidylserine decarboxylase proenzyme, mitochondrial (PISD)
4. Transport: PE(14:1(9Z)/20:5(5Z,8Z,11Z,14Z,17Z)) [Endoplasmic Reticulum Membrane] => PE(14:1(9Z)/20:5(5Z,8Z,11Z,14Z,17Z)) [Mitochondrial Inner Membrane]
5. Ethanolamine + Adenosine triphosphate => Adenosine diphosphate + Hydrogen Ion + O-Phosphoethanolamine; catalyst: Choline kinase alpha (CHKA); EC 2.7.1.82
6. Cytidine triphosphate + O-Phosphoethanolamine => CDP-Ethanolamine + Pyrophosphate; catalyst: Ethanolamine-phosphate cytidylyltransferase (PCYT2); EC 2.7.7.14
7. CDP-Ethanolamine + DG(14:1(9Z)/20:5(5Z,8Z,11Z,14Z,17Z)/0:0) => Cytidine monophosphate + PE(14:1(9Z)/20:5(5Z,8Z,11Z,14Z,17Z)); catalyst: Ethanolaminephosphotransferase 1 (SELENOI)

Linked pathways
Phosphatidylcholine Biosynthesis via PC(14:1(9Z)/20:5(5Z,8Z,11Z,14Z,17Z))

Proteins
Phosphatidylserine decarboxylase proenzyme, mitochondrial (PISD, Q58DH2); Ethanolamine-phosphate cytidylyltransferase (PCYT2, Q5EA75); Choline kinase alpha (CHKA, F1MI39); Phosphatidylserine synthase 1 (PTDSS1, Q2KHY9); Ethanolaminephosphotransferase 1 (SELENOI, Q17QM4)

Metabolites
Adenosine diphosphate; Adenosine triphosphate; CDP-Ethanolamine; Carbon dioxide; Choline; Cytidine monophosphate; Cytidine triphosphate; DG(14:1(9Z)/20:5(5Z,8Z,11Z,14Z,17Z)/0:0); Ethanolamine; Hydrogen Ion; L-Serine; O-Phosphoethanolamine; PC(14:1(9Z)/20:5(5Z,8Z,11Z,14Z,17Z)); PE(14:1(9Z)/20:5(5Z,8Z,11Z,14Z,17Z)); PS(14:1(9Z)/20:5(5Z,8Z,11Z,14Z,17Z)); Pyrophosphate

Summary
Phosphatidylethanolamines (PE) are a class of phospholipids that incorporate a phosphoric acid headgroup into a diacylglycerol backbone. They are the second most abundant phospholipid in eukaryotic cell membranes, and contrary to phosphatidylcholine, it is concentrated with phosphatidylserine in the cell membrane's inner leaflet. In the visualization, all enzymes that are dark green in colour are membrane-localized. The first pathway synthesizes phosphatidylethanolamine from ethanolamine via the Kennedy pathway. First, the cytosol-localized enzyme choline/ethanolamine kinase catalyzes the conversion of choline into phosphocholine. Second, choline-phosphate cytidylyltransferase, localized to the endoplasmic reticulum membrane, catalyzes the conversion of phosphocholine to CDP-choline. Last, choline/ethanolaminephosphotransferase catalyzes phosphatidylcholine biosynthesis from CDP-choline. It requires either magnesium or manganese ions as cofactors. Phosphatidylethanolamine is also synthesized from phosphatidylserine at the mitochondrial inner membrane by phosphatidylserine decarboxylase. Phosphatidylserine, itself, is synthesized using a base-exchange reaction with phosphatidylcholine. This reaction is catalyzed by phosphatidylserine synthase which is located in the endoplasmic reticulum membrane.

References
PMID 19393038, PMID 16305752, PMID 6859873